AGORA2 Escherichia coli KTE174: Galactose metabolism
Organism: Escherichia coli KTE174
15 reactions and 25 genes.

1. galactose-6-phosphate isomerase, EC 5.3.1.26
   6-Phospho-D-galactose ⇌ D-Tagatose 6-phosphate  (cytosol)
   Genes: WKQ_RS22120 or WP_000151731.1

2. Galactitol-1-phosphate dehydrogenase, EC 1.1.1.251
   Galactitol 1-phosphate + NAD+ ⇌ H+ + NADH + D-Tagatose 6-phosphate  (cytosol)
   Genes: (WP_000844230.1 or WKQ_RS11760) or (WKQ_RS11760 or WP_000844230.1)

3. galactonate dehydratase, EC 4.2.1.6
   D-Galactonate → 2-Dehydro-3-deoxy-D-galactonate + H2O  (cytosol)
   Genes: WKQ_RS03435 or WKQ_RS03435

4. 2-dehydro-3-deoxygalactonokinase, EC 2.7.1.58
   2-Dehydro-3-deoxy-D-galactonate + ATP → 2-Dehydro-3-deoxy-D-galactonate 6-phosphate + ADP + H+  (cytosol)
   Genes: WKQ_RS02690 or WKQ_RS03425

5. 2-dehydro-3-deoxy-6-phosphogalactonate aldolase, EC 4.1.2.21
   2-Dehydro-3-deoxy-D-galactonate 6-phosphate ⇌ Glyceraldehyde 3-phosphate + Pyruvate  (cytosol)
   Genes: (WKQ_RS03430 or WKQ_RS02695) or WKQ_RS06635

6. Tagatose-bisphosphate aldolase, EC 4.1.2.40
   D-Tagatose 1,6-biphosphate ⇌ Dihydroxyacetone phosphate + Glyceraldehyde 3-phosphate  (cytosol)
   Genes: WKQ_RS06280

7. galactitol-1-phosphate:NAD+ oxidoreductase
   Galactitol 1-phosphate + NAD+ ⇌ L-Tagatose 6-phosphate + NADH  (cytosol)
   Genes: WKQ_RS11760 or WP_000844230.1

8. 3-Ketolactose galactohydrolase
   3-Ketolactose + H2O ⇌ 3-Keto-beta-D-galactose + beta D-glucose  (cytosol)
   Genes: WKQ_RS20630 or WP_000177874.1

9. b-galactosidase, EC 3.2.1.23
   H2O + Lactose → D-Galactose + D-glucose  (cytosol)
   Genes: (WKQ_RS20630 or WP_000177874.1) or (WP_000177874.1 or WKQ_RS20630)

10. Galactokinase, EC 2.7.1.6
   ATP + D-Galactose → ADP + D-galactopyranose 1-phosphate + H+  (cytosol)
   Genes: WP_000053414.1 or WKQ_RS18950

11. Galactose-1-Phosphate Uridylyltransferase, EC 2.7.7.10, 2.7.7.64
   D-galactopyranose 1-phosphate + H+ + UTP ⇌ Diphosphate + UDP-D-galactose(2-)  (cytosol)
   Genes: WP_000191503.1 or WKQ_RS18945

12. UDPglucose 4-Epimerase, EC 5.1.3.2
   UDPglucose ⇌ UDP-D-galactose(2-)  (cytosol)
   Genes: WKQ_RS18940 or WP_001265443.1 or WKQ_RS12025

13. UDPglucose-Hexose-1-Phosphate Uridylyltransferase, EC 2.7.7.12
   D-galactopyranose 1-phosphate + UDPglucose ⇌ D-Glucose 1-phosphate + UDP-D-galactose(2-)  (cytosol)

14. UTP-Glucose-1-Phosphate Uridylyltransferase, EC 2.7.7.9
   D-Glucose 1-phosphate + H+ + UTP ⇌ Diphosphate + UDPglucose  (cytosol)
   Genes: WKQ_RS11995 or WKQ_RS15975 or WP_000183060.1 or WP_000718995.1

15. 1,4-Lactone hydroxyacylhydrolase
   1,4-Lactone + H2O ⇌ 4-Hydroxyacid + H+  (cytosol)
   Genes: WP_000635528.1